36834.9 (emmamglass/ProbioticsAndWomensHealth): Butanoate metabolism
Organism: Clostridium celatum
5 reactions and 5 genes.
The model file names no subsystems; reactions are grouped by the subsystem or pathway that their identifiers have in BiGG, VMH, KEGG or MetaCyc, so a group may be only a fragment of its pathway.
Gene identifiers with a prefix, such as csr:Cspa_c56790, appear to be sequence matches in KEGG and can belong to other species.

- Butanal + NADH + H+ ⇌ n-Butanol + NAD in the cytosol. rxn02527 (EC 1.1.1.-), encoded by csr:Cspa_c56790.
- NADPH + H+ + Butanal ⇌ NADP + n-Butanol in the cytosol. ENZRXN-201-RXN (EC 1.1.1.-), encoded by csr:Cspa_c56790.
- NAD + CoA + Butanal ⇌ NADH + H+ + Butyryl-CoA in the cytosol. butanal dehydrogenase (EC 1.2.1.10, 1.2.1.57, 1.2.1.87), encoded by cbut:ATN24_00765.
- Phosphate + Butyryl-CoA ⇌ Butanoylphosphate + CoA in the cytosol. Butanoyl-Coa:Phosphate Butanoyltransferase (EC 2.3.1.19), encoded by cbv:U729_1408 or ddf:DEFDS_1240.
- Butyrate + ATP ⇌ ADP + Butanoylphosphate in the cytosol. Atp:Butanoate 1-Phosphotransferase (EC 2.7.2.7), encoded by cchv:BTM20_01445.

Genes: csr:Cspa_c56790, cbv:U729_1408, ddf:DEFDS_1240, cbut:ATN24_00765, cchv:BTM20_01445